# Biosynthesis of cofactors - Solibaculum mannosilyticum
KEGG pathway sman01240
Organism: Solibaculum mannosilyticum (Prokaryotes > Bacteria > Clostridia > Solibaculum)
Projected from a reference pathway through KEGG orthologs, so not all of it need apply to this organism.
Only part of this genome's gene assignments is listed here.
Class: Pathway map

## Pyrimidine ribonucleotide biosynthesis, UMP => UDP/UTP,CDP/CTP (module M00052, complete in this genome)
1. UMP <=> UDP. ATP + UMP <=> ADP + UDP (R00158, EC 2.7.4.22). Catalysed by uridylate kinase: pyrH (C12CBH8_06700).
2. UDP <=> UTP. ATP + UDP <=> ADP + UTP (R00156, EC 2.7.4.6). Catalysed by nucleoside-diphosphate kinase: C12CBH8_12060.
3. UTP => CTP. ATP + UTP + Ammonia <=> ADP + Orthophosphate + CTP (R00571, EC 6.3.4.2). Catalysed by CTP synthase: pyrG (C12CBH8_20380). Alternatively: ATP + UTP + L-Glutamine + H2O <=> ADP + Orthophosphate + CTP + L-Glutamate (R00573, EC 6.3.4.2). Catalysed by CTP synthase: pyrG.
4. CTP <=> CDP. ATP + CDP <=> ADP + CTP (R00570, EC 2.7.4.6). Catalysed by nucleoside-diphosphate kinase: C12CBH8_12060.

## Coenzyme A biosynthesis, pantothenate => CoA (module M00120, complete in this genome)
1. Pantothenate => D-4'-Phosphopantothenate. ATP + Pantothenate <=> ADP + D-4'-Phosphopantothenate (R03018, EC 2.7.1.33). Catalysed by type III pantothenate kinase: coaX (C12CBH8_07890).
2. D-4'-Phosphopantothenate => (R)-4'-Phosphopantothenoyl-L-cysteine. CTP + D-4'-Phosphopantothenate + L-Cysteine <=> CMP + Diphosphate + (R)-4'-Phosphopantothenoyl-L-cysteine (R04231, EC 6.3.2.5). Catalysed by phosphopantothenoylcysteine decarboxylase / phosphopantothenate---cysteine ligase: coaBC (C12CBH8_07870).
3. (R)-4'-Phosphopantothenoyl-L-cysteine => Pantetheine 4'-phosphate. (R)-4'-Phosphopantothenoyl-L-cysteine <=> Pantetheine 4'-phosphate + CO2 (R03269, EC 4.1.1.36). Catalysed by phosphopantothenoylcysteine decarboxylase / phosphopantothenate---cysteine ligase: coaBC.
4. Pantetheine 4'-phosphate => Dephospho-CoA. ATP + Pantetheine 4'-phosphate <=> Diphosphate + Dephospho-CoA (R03035, EC 2.7.7.3). Catalysed by pantetheine-phosphate adenylyltransferase: coaD (C12CBH8_06580).
5. Dephospho-CoA => CoA. ATP + Dephospho-CoA <=> ADP + CoA (R00130, EC 2.7.1.24). Catalysed by dephospho-CoA kinase: coaE (C12CBH8_06650).

## Adenine ribonucleotide biosynthesis, IMP => ADP,ATP (module M00049, complete in this genome)
1. IMP => N6-(1,2-Dicarboxyethyl)-AMP. GTP + IMP + L-Aspartate <=> GDP + Orthophosphate + N6-(1,2-Dicarboxyethyl)-AMP (R01135, EC 6.3.4.4). Catalysed by adenylosuccinate synthase: purA (C12CBH8_20340).
2. N6-(1,2-Dicarboxyethyl)-AMP => AMP. Reaction R01083.
3. AMP => ADP. Reaction R00127 or R00333.
4. ADP => ATP. ATP + NDP <=> ADP + Nucleoside triphosphate (R00331, EC 2.7.4.6). Catalysed by nucleoside-diphosphate kinase: C12CBH8_12060.

## NAD biosynthesis, aspartate => quinolinate => NAD (module M00115, partly present)
1. L-Aspartate => Iminoaspartate. Reaction R00481 or R07410 or R07407.
2. Iminoaspartate => Quinolinate. Quinolinate + 2 H2O + Orthophosphate <=> Iminoaspartate + Glycerone phosphate (R04292, EC 2.5.1.72). Catalysed by quinolinate synthase: nadA (C12CBH8_22540).
3. Quinolinate => Nicotinate D-ribonucleotide. Nicotinate D-ribonucleotide + Diphosphate + CO2 <=> Quinolinate + 5-Phospho-alpha-D-ribose 1-diphosphate (R03348, EC 2.4.2.19). Catalysed by nicotinate-nucleotide pyrophosphorylase (carboxylating): C12CBH8_19050.
4. Nicotinate D-ribonucleotide => Deamino-NAD+. ATP + Nicotinate D-ribonucleotide <=> Diphosphate + Deamino-NAD+ (R03005, EC 2.7.7.18). Catalysed by nicotinate-nucleotide adenylyltransferase: nadD (C12CBH8_08910).
5. Deamino-NAD+ => NAD+. ATP + Deamino-NAD+ + Ammonia <=> AMP + Diphosphate + NAD+ (R00189, EC 6.3.1.5). Catalysed by NAD+ synthase: nadE (C12CBH8_05150).

## C1-unit interconversion, prokaryotes (module M00140, partly present)
1. Tetrahydrofolate => 5,10-Methylenetetrahydrofolate. 5,10-Methylenetetrahydrofolate + Glycine + H2O <=> Tetrahydrofolate + L-Serine (R00945, EC 2.1.2.1). Catalysed by glycine hydroxymethyltransferase: C12CBH8_14020.
2. 5,10-Methylenetetrahydrofolate <=> 5,10-Methenyltetrahydrofolate. 5,10-Methylenetetrahydrofolate + NADP+ <=> 5,10-Methenyltetrahydrofolate + NADPH (R01220, EC 1.5.1.5). Catalysed by methylenetetrahydrofolate dehydrogenase (NADP+) / methenyltetrahydrofolate cyclohydrolase: folD (C12CBH8_05850).
3. 5,10-Methenyltetrahydrofolate <=> 10-Formyltetrahydrofolate. 5,10-Methenyltetrahydrofolate + H2O <=> 10-Formyltetrahydrofolate + H+ (R01655, EC 3.5.4.9). Catalysed by methylenetetrahydrofolate dehydrogenase (NADP+) / methenyltetrahydrofolate cyclohydrolase: folD.
4. 10-Formyltetrahydrofolate => Tetrahydrofolate. Reaction R00943.

## Biotin biosynthesis, pimeloyl-ACP/CoA => biotin (module M00123, partly present)
1. Pimeloyl-[acyl-carrier protein] => 8-Amino-7-oxononanoate. Reaction R10124.
2. New starting compound: Pimeloyl-CoA => 8-Amino-7-oxononanoate. Reaction R03210.
3. 8-Amino-7-oxononanoate => 7,8-Diaminononanoate. S-Adenosyl-L-methionine + 8-Amino-7-oxononanoate <=> S-Adenosyl-4-methylthio-2-oxobutanoate + 7,8-Diaminononanoate (R03231, EC 2.6.1.62). Catalysed by adenosylmethionine---8-amino-7-oxononanoate aminotransferase: bioA (C12CBH8_14170).
4. 7,8-Diaminononanoate => Dethiobiotin. ATP + 7,8-Diaminononanoate + CO2 <=> ADP + Orthophosphate + Dethiobiotin (R03182, EC 6.3.3.3). Catalysed by dethiobiotin synthetase: bioD (C12CBH8_14180).
5. Dethiobiotin => Biotin. Dethiobiotin + Sulfur donor + 2 S-Adenosyl-L-methionine + 2 e- + 2 H+ <=> Biotin + 2 L-Methionine + 2 5'-Deoxyadenosine (R01078, EC 2.8.1.6). Catalysed by biotin synthase: bioB_1 (C12CBH8_00890), bioB_2 (C12CBH8_14190).

## Further reactions
  Sirohydrochlorin => Cobalt-sirohydrochlorin. Sirohydrochlorin + Cobalt ion <=> Cobalt-sirohydrochlorin + 2 H+ (R05807, EC 4.99.1.3). Catalysed by sirohydrochlorin cobaltochelatase: cbiKp (C12CBH8_09900).
  Malonyl-[acp] methyl ester => 3-Ketoglutaryl-[acp] methyl ester. Malonyl-[acp] methyl ester + Malonyl-[acyl-carrier protein] <=> 3-Ketoglutaryl-[acp] methyl ester + CO2 + Acyl-carrier protein (R10115, EC 2.3.1.179). Catalysed by 3-oxoacyl-[acyl-carrier-protein] synthase II: fabF (C12CBH8_03990).
  3-Hydroxyglutaryl-[acp] methyl ester => Enoylglutaryl-[acp] methyl ester. 3-Hydroxyglutaryl-[acp] methyl ester <=> Enoylglutaryl-[acp] methyl ester + H2O (R10117, EC 4.2.1.59). Catalysed by 3-hydroxyacyl-[acyl-carrier-protein] dehydratase: fabZ (C12CBH8_04010).
  Glutaryl-[acp] methyl ester => 3-Ketopimeloyl-[acp] methyl ester. Glutaryl-[acp] methyl ester + Malonyl-[acyl-carrier protein] <=> 3-Ketopimeloyl-[acp] methyl ester + CO2 + Acyl-carrier protein (R10119, EC 2.3.1.179). Catalysed by 3-oxoacyl-[acyl-carrier-protein] synthase II: fabF.
  3-Hydroxypimeloyl-[acp] methyl ester => Enoylpimeloyl-[acp] methyl ester. 3-Hydroxypimeloyl-[acp] methyl ester <=> Enoylpimeloyl-[acp] methyl ester + H2O (R10121, EC 4.2.1.59). Catalysed by 3-hydroxyacyl-[acyl-carrier-protein] dehydratase: fabZ.
  Riboflavin => FMN. ATP + Riboflavin <=> ADP + FMN (R00549, EC 2.7.1.26). Catalysed by riboflavin kinase / FMN adenylyltransferase: ribF (C12CBH8_22530).
  FMN => FAD. ATP + FMN <=> Diphosphate + FAD (R00161, EC 2.7.7.2). Catalysed by riboflavin kinase / FMN adenylyltransferase: ribF.
  Adenylyl-[sulfur-carrier protein] => Thiocarboxy-[sulfur-carrier protein]. [Enzyme]-S-sulfanylcysteine + Adenylyl-[sulfur-carrier protein] + Reduced acceptor <=> AMP + Thiocarboxy-[sulfur-carrier protein] + [Enzyme]-cysteine + Acceptor (R07461, EC 2.8.1.4). Catalysed by tRNA uracil 4-sulfurtransferase: thiI (C12CBH8_21030).
  L-Tyrosine => Iminoglycine. L-Tyrosine + S-Adenosyl-L-methionine + Reduced acceptor <=> Iminoglycine + 4-Cresol + 5'-Deoxyadenosine + L-Methionine + Acceptor (R10246, EC 4.1.99.19). Catalysed by 2-iminoacetate synthase: thiH (C12CBH8_00940).
  Aminoimidazole ribotide => 4-Amino-2-methyl-5-(phosphooxymethyl)pyrimidine. Aminoimidazole ribotide + S-Adenosyl-L-methionine <=> 4-Amino-2-methyl-5-(phosphooxymethyl)pyrimidine + 5'-Deoxyadenosine + L-Methionine + Formate + CO (R03472, EC 4.1.99.17). Catalysed by phosphomethylpyrimidine synthase: thiC (C12CBH8_04160).
  4-Amino-2-methyl-5-(phosphooxymethyl)pyrimidine => 4-Amino-5-hydroxymethyl-2-methylpyrimidine diphosphate. ATP + 4-Amino-2-methyl-5-(phosphooxymethyl)pyrimidine <=> ADP + 4-Amino-5-hydroxymethyl-2-methylpyrimidine diphosphate (R04509, EC 2.7.4.7). Catalysed by hydroxymethylpyrimidine/phosphomethylpyrimidine kinase: thiD2 (C12CBH8_04140).
  L-Formylkynurenine => L-Kynurenine. L-Formylkynurenine + H2O <=> Formate + L-Kynurenine (R01959, EC 3.5.1.9). Catalysed by arylformamidase: kynB (C12CBH8_00380).
  D-Fructose 6-phosphate => D-Mannose 6-phosphate. D-Mannose 6-phosphate <=> D-Fructose 6-phosphate (R00772, EC 5.3.1.8). Catalysed by mannose-6-phosphate isomerase: manA (C12CBH8_17890).
  7,8-Dihydroneopterin => 6-(Hydroxymethyl)-7,8-dihydropterin. 7,8-Dihydroneopterin <=> Glycolaldehyde + 6-(Hydroxymethyl)-7,8-dihydropterin (R03504, EC 4.1.2.25). Catalysed by 7,8-dihydroneopterin aldolase/epimerase/oxygenase: C12CBH8_19300.
  Dihydropteroate => Dihydrofolate. ATP + Dihydropteroate + L-Glutamate <=> ADP + Orthophosphate + Dihydrofolate (R02237, EC 6.3.2.12, 6.3.2.17). Catalysed by dihydrofolate synthase / folylpolyglutamate synthase: folC (C12CBH8_02010).
  D-Glucose 1-phosphate => UDP-glucose. UTP + D-Glucose 1-phosphate <=> Diphosphate + UDP-glucose (R00289, EC 2.7.7.9). Catalysed by UTP--glucose-1-phosphate uridylyltransferase: gtaB (C12CBH8_15050).
  2-Oxo-3-hydroxy-4-phosphobutanoate <=> O-Phospho-4-hydroxy-L-threonine. O-Phospho-4-hydroxy-L-threonine + 2-Oxoglutarate <=> 2-Oxo-3-hydroxy-4-phosphobutanoate + L-Glutamate (R05085, EC 2.6.1.52). Catalysed by phosphoserine aminotransferase: C12CBH8_01940.
  L-Glutamine => Carbamoyl phosphate. 2 ATP + L-Glutamine + HCO3- + H2O <=> 2 ADP + Orthophosphate + L-Glutamate + Carbamoyl phosphate (R00575, EC 6.3.5.5). Catalysed by carbamoyl-phosphate synthase small subunit: carA (C12CBH8_20280).
  Carbamoyl phosphate => N-Carbamoyl-L-aspartate. Carbamoyl phosphate + L-Aspartate <=> Orthophosphate + N-Carbamoyl-L-aspartate (R01397, EC 2.1.3.2). Catalysed by aspartate carbamoyltransferase catalytic subunit: pyrB (C12CBH8_10870).
  N-Carbamoyl-L-aspartate => (S)-Dihydroorotate. (S)-Dihydroorotate + H2O <=> N-Carbamoyl-L-aspartate (R01993, EC 3.5.2.3). Catalysed by dihydroorotase: pyrC (C12CBH8_13850).
  (S)-Dihydroorotate => Orotate. (S)-Dihydroorotate + NAD+ <=> Orotate + H+ + NADH (R01869, EC 1.3.1.14). Catalysed by dihydroorotate dehydrogenase electron transfer subunit: pyrK (C12CBH8_13830).
  Orotidine 5'-phosphate => UMP. Orotidine 5'-phosphate <=> UMP + CO2 (R00965, EC 4.1.1.23). Catalysed by orotidine-5'-phosphate decarboxylase: pyrF (C12CBH8_13840).
  L-Valine <=> 3-Methyl-2-oxobutanoic acid. L-Valine + 2-Oxoglutarate <=> 3-Methyl-2-oxobutanoic acid + L-Glutamate (R01214, EC 2.6.1.42). Catalysed by branched-chain amino acid aminotransferase: ilvK (C12CBH8_06270).
  8-Amino-7-(carboxyamino)nonanoate => Dethiobiotin. 8-Amino-7-(carboxyamino)nonanoate + ATP <=> Dethiobiotin + ADP + Orthophosphate (R12934, EC 6.3.3.3). Catalysed by dethiobiotin synthetase: bioD.
  D-Ribose 5-phosphate + D-Glyceraldehyde 3-phosphate + L-Glutamine => Pyridoxal phosphate. D-Ribose 5-phosphate + D-Glyceraldehyde 3-phosphate + L-Glutamine <=> Pyridoxal phosphate + L-Glutamate + 3 H2O + Orthophosphate (R10089, EC 4.3.3.6). Catalysed by pyridoxal 5'-phosphate synthase pdxS subunit: pdxS (C12CBH8_09140); pyridoxal 5'-phosphate synthase pdxT subunit: pdxT (C12CBH8_09150).
  GTP => 7,8-Dihydroneopterin 3'-triphosphate. GTP + H2O <=> 7,8-Dihydroneopterin 3'-triphosphate + Formate (R00424, EC 3.5.4.16). Catalysed by GTP cyclohydrolase IA: folE (C12CBH8_19320).
  NAD+ => NADP+. ATP + NAD+ <=> ADP + NADP+ (R00104, EC 2.7.1.23). Catalysed by NAD+ kinase: nadK (C12CBH8_11380).
  Tetrahydrofolate <=> THF-L-glutamate. ATP + Tetrahydrofolate + L-Glutamate <=> ADP + Orthophosphate + THF-L-glutamate (R00942, EC 6.3.2.17). Catalysed by dihydrofolate synthase / folylpolyglutamate synthase: folC.
  UDP-glucuronate <=> UDP-D-galacturonate (R01385, EC 5.1.3.6). Catalysed by UDP-glucuronate 4-epimerase: wcvA (C12CBH8_07520).
  4-Amino-5-hydroxymethyl-2-methylpyrimidine => 4-Amino-2-methyl-5-(phosphooxymethyl)pyrimidine. ATP + 4-Amino-5-hydroxymethyl-2-methylpyrimidine <=> ADP + 4-Amino-2-methyl-5-(phosphooxymethyl)pyrimidine (R03471, EC 2.7.1.49). Catalysed by hydroxymethylpyrimidine/phosphomethylpyrimidine kinase: thiD2.
  5-(2-Hydroxyethyl)-4-methylthiazole => 4-Methyl-5-(2-phosphooxyethyl)thiazole. ATP + 5-(2-Hydroxyethyl)-4-methylthiazole <=> ADP + 4-Methyl-5-(2-phosphooxyethyl)thiazole (R04448, EC 2.7.1.50). Catalysed by hydroxyethylthiazole kinase: thiM2 (C12CBH8_04130).
  Pyridoxal <=> Pyridoxal phosphate. ATP + Pyridoxal <=> ADP + Pyridoxal phosphate (R00174, EC 2.7.1.35). Catalysed by pyridoxine kinase: C12CBH8_00200.
  L-Methionine => S-Adenosyl-L-methionine. Orthophosphate + Diphosphate + S-Adenosyl-L-methionine <=> ATP + L-Methionine + H2O (R00177, EC 2.5.1.6). Catalysed by S-adenosylmethionine synthetase: metK (C12CBH8_17130).
  Pyridoxine <=> Pyridoxine phosphate. ATP + Pyridoxine <=> ADP + Pyridoxine phosphate (R01909, EC 2.7.1.35). Catalysed by pyridoxine kinase: C12CBH8_00200.
  L-Cysteine => [Enzyme]-S-sulfanylcysteine. [Enzyme]-cysteine + L-Cysteine <=> [Enzyme]-S-sulfanylcysteine + L-Alanine (R07460, EC 2.8.1.7). Catalysed by cysteine desulfurase: iscS (C12CBH8_15290), iscS1 (C12CBH8_21040).
  THF-polyglutamate <=> THF-polyglutamate. ATP + THF-polyglutamate(n) + L-Glutamate <=> ADP + Orthophosphate + THF-polyglutamate(n+1) (R04241, EC 6.3.2.17). Catalysed by dihydrofolate synthase / folylpolyglutamate synthase: folC.

## Other genes on the map
  C12CBH8_19290: 2-amino-4-hydroxy-6-hydroxymethyldihydropteridine diphosphokinase [K00950; EC 2.7.6.3]

## Modules complete in this genome
  Adenine ribonucleotide biosynthesis, IMP => ADP,ATP (M00049)
  Pyrimidine ribonucleotide biosynthesis, UMP => UDP/UTP,CDP/CTP (M00052)
  Coenzyme A biosynthesis, pantothenate => CoA (M00120)
  Pyridoxal phosphate biosynthesis, R5P + glyceraldehyde-3P + glutamine => pyridoxal-P (M00916)
